Pathway: Metabolic pathways - Ovis aries (sheep) (part 3 of 15)
KEGG pathway oas01100
Organism: Ovis aries (sheep) (Eukaryotes > Animals > Mammals > Artiodactyla)
The steps and any description are KEGG's general ones. This genome's genes are matched to them by orthology.

Leucine degradation, leucine => acetoacetate + acetyl-CoA (module M00036, complete in this genome)
8. (S)-3-Hydroxy-3-methylglutaryl-CoA <=> Acetoacetate. (S)-3-Hydroxy-3-methylglutaryl-CoA <=> Acetyl-CoA + Acetoacetate (R01360, EC 4.1.3.4). Catalysed by hydroxymethylglutaryl-CoA lyase: HMGCLL1 (101113541), HMGCL (101119699).

GPI-anchor biosynthesis, core oligosaccharide (module M00065, complete in this genome)
1. 1-Phosphatidyl-D-myo-inositol <=> (GlcNAc)1 (Ino-P)1. UDP-N-acetyl-D-glucosamine + 1-Phosphatidyl-D-myo-inositol <=> UDP + G00143 (R05916, EC 2.4.1.198). Catalysed by phosphatidylinositol N-acetylglucosaminyltransferase subunit A: PIGA (101102455); phosphatidylinositol N-acetylglucosaminyltransferase subunit H: PIGH (101114362); phosphatidylinositol N-acetylglucosaminyltransferase subunit C: PIGC (101107373); phosphatidylinositol N-acetylglucosaminyltransferase subunit Q: PIGQ (101102364); phosphatidylinositol N-acetylglucosaminyltransferase subunit P: PIGP (101110385); dolichol phosphate-mannose biosynthesis regulatory protein: DPM2 (101122767); phosphatidylinositol N-acetylglucosaminyltransferase subunit Y: PIGY (105601869), 106991823.
2. (GlcNAc)1 (Ino-P)1 <=> (GlcN)1 (Ino-P)1. G00143 + H2O <=> G00144 + Acetate (R05917, EC 3.5.1.89). Catalysed by N-acetylglucosaminylphosphatidylinositol deacetylase: PIGL (101117518).
3. (GlcN)1 (Ino-P)1 <=> (GlcN)1 (Ino(acyl)-P)1. G00144 + Palmitoyl-CoA <=> G00145 + CoA (R05918, EC 2.3.-.-). Catalysed by glucosaminylphosphatidylinositol acyltransferase: PIGW (101110522).
4. (GlcN)1 (Ino(acyl)-P)1 <=> (GlcN)1 (Ino(acyl)-P)1 (Man)1. Dolichyl phosphate D-mannose + G00145 <=> Dolichyl phosphate + G00146 (R05919, EC 2.4.1.-). Catalysed by GPI mannosyltransferase 1 subunit M: PIGM (101117633); GPI mannosyltransferase 1 subunit X: PIGX (101123438).
5. (GlcN)1 (Ino(acyl)-P)1 (Man)1 <=> (GlcN)1 (Ino(acyl)-P)1 (Man)2. G00146 + Dolichyl phosphate D-mannose <=> G13128 + Dolichyl phosphate (R12350, EC 2.4.1.-). Catalysed by GPI mannosyltransferase 2: PIGV (101109863).
6. (GlcN)1 (Ino(acyl)-P)1 (Man)2 <=> (GlcN)1 (Ino(acyl)-P)1 (Man)2 (EtN)1 (P)1. G13128 + Phosphatidylethanolamine <=> G00148 + 1,2-Diacyl-sn-glycerol (R12351, EC 2.7.-.-). Catalysed by GPI ethanolamine phosphate transferase 1: PIGN (101118324).
7. (GlcN)1 (Ino(acyl)-P)1 (Man)2 (EtN)1 (P)1 <=> (GlcN)1 (Ino(acyl)-P)1 (Man)3 (EtN)1 (P)1. Dolichyl phosphate D-mannose + G00148 <=> Dolichyl phosphate + G00149 (R05922, EC 2.4.1.-). Catalysed by GPI mannosyltransferase 3: PIGB (101105002).
8. (GlcN)1 (Ino(acyl)-P)1 (Man)3 (EtN)1 (P)1 <=> (GlcN)1 (Ino(acyl)-P)1 (Man)3 (EtN)2 (P)2. Phosphatidylethanolamine + G00149 <=> 1,2-Diacyl-sn-glycerol + G13044 (R08107, EC 2.7.-.-). Catalysed by GPI ethanolamine phosphate transferase 2/3 subunit F: PIGF (101109604); GPI ethanolamine phosphate transferase 3 subunit O: PIGO (101118666).
9. (GlcN)1 (Ino(acyl)-P)1 (Man)3 (EtN)2 (P)2 <=> (GlcN)1 (Ino(acyl)-P)1 (Man)3 (EtN)3 (P)3. Phosphatidylethanolamine + G13044 <=> 1,2-Diacyl-sn-glycerol + G13152 (R12702, EC 2.7.-.-). Catalysed by GPI ethanolamine phosphate transferase 2/3 subunit F: PIGF; ethanolamine phosphate transferase 2 subunit G: PIGG (101109018).

Gluconeogenesis, oxaloacetate => fructose-6P (module M00003, complete in this genome)
1. Oxaloacetate <=> Phosphoenolpyruvate. GTP + Oxaloacetate <=> GDP + Phosphoenolpyruvate + CO2 (R00431, EC 4.1.1.32). Catalysed by phosphoenolpyruvate carboxykinase (GTP): PCK1 (100037690), PCK2 (101120669). Alternatively: ITP + Oxaloacetate <=> IDP + Phosphoenolpyruvate + CO2 (R00726, EC 4.1.1.32). Catalysed by phosphoenolpyruvate carboxykinase (GTP): PCK1, PCK2.
2. Phosphoenolpyruvate <=> 2-Phospho-D-glycerate. Reaction R00658 (ENO2, ENO1, ENO3, ENO4), as in step 9 of module M00001.
3. 2-Phospho-D-glycerate <=> 3-Phospho-D-glycerate. Reaction R01518 (PGAM1, 101114294, 101120366, PGAM2, BPGM), as in step 8 of module M00001.
4. 3-Phospho-D-glycerate <=> 3-Phospho-D-glyceroyl phosphate. Reaction R01512 (PGK1, PGK2), as in step 7 of module M00001.
5. 3-Phospho-D-glyceroyl phosphate <=> D-Glyceraldehyde 3-phosphate. Reaction R01061 (114110581, GAPDH, GAPDHS), as in step 6 of module M00001.
6. D-Glyceraldehyde 3-phosphate <=> Glycerone phosphate. Reaction R01015 (TPI1), as in step 5 of module M00001.
7. Glycerone phosphate + D-Glyceraldehyde 3-phosphate <=> D-Fructose 1,6-bisphosphate. Reaction R01068 (ALDOC, ALDOA, ALDOB), as in step 4 of module M00001.
8. D-Fructose 1,6-bisphosphate <=> D-Fructose 6-phosphate. D-Fructose 1,6-bisphosphate + H2O <=> D-Fructose 6-phosphate + Orthophosphate (R00762, EC 3.1.3.11). Catalysed by fructose-1,6-bisphosphatase I: FBP1 (101113198), FBP2 (101113460).

N-glycan biosynthesis, complex type (module M00075, complete in this genome)
1. (GlcNAc)3 (Man)5 (Asn)1 <=> (GlcNAc)3 (Man)3 (Asn)1. G00013 + 2 H2O <=> G00014 + 2 alpha-D-Mannose (R05984, EC 3.2.1.114). Catalysed by alpha-mannosidase II: MAN2A2 (101106798), MAN2A1 (101116572).
2. (GlcNAc)3 (Man)3 (Asn)1 <=> (GlcNAc)4 (Man)3 (Asn)1. UDP-N-acetyl-D-glucosamine + G00014 <=> UDP + G00015 (R05985, EC 2.4.1.143). Catalysed by alpha-1,6-mannosyl-glycoprotein beta-1,2-N-acetylglucosaminyltransferase: MGAT2 (101122525).
3. (GlcNAc)4 (Man)3 (Asn)1 <=> (GlcNAc)5 (Man)3 (Asn)1. UDP-N-acetyl-D-glucosamine + G00015 <=> UDP + G00019 (R05986, EC 2.4.1.144). Catalysed by beta-1,4-mannosyl-glycoprotein beta-1,4-N-acetylglucosaminyltransferase: MGAT3 (101123204).
4. From the product of step 2: (GlcNAc)4 (Man)3 (Asn)1 <=> (GlcNAc)5 (Man)3 (Asn)1. UDP-N-acetyl-D-glucosamine + G00015 <=> UDP + G00020 (R05987, EC 2.4.1.145). Catalysed by alpha-1,3-mannosylglycoprotein beta-1,4-N-acetylglucosaminyltransferase A/B: MGAT4D (101105106), MGAT4A (101108820), MGAT4B (101119044).
5. (GlcNAc)5 (Man)3 (Asn)1 <=> (GlcNAc)6 (Man)3 (Asn)1. UDP-N-acetyl-D-glucosamine + G00020 <=> UDP + G00021 (R05991, EC 2.4.1.155). Catalysed by alpha-1,3(6)-mannosylglycoprotein beta-1,6-N-acetyl-glucosaminyltransferase: MGAT5 (101107672); mannosyl alpha-1,6-glycoprotein beta-1,6-N-acetyl-glucosaminyltransferase, isozyme B: MGAT5B (101115810).
6. (GlcNAc)6 (Man)3 (Asn)1 <=> (GlcNAc)7 (Man)3 (Asn)1. UDP-N-acetyl-D-glucosamine + G00021 <=> UDP + G00022 (R05992, EC 2.4.1.201). Catalysed by alpha-1,3-mannosylglycoprotein beta-1,4-N-acetylglucosaminyltransferase C: MGAT4C (101108733).
7. From the product of step 2: (GlcNAc)4 (Man)3 (Asn)1 <=> Core fucose. GDP-L-fucose + G00015 <=> GDP + Core fucose (R05988, EC 2.4.1.68). Catalysed by glycoprotein 6-alpha-L-fucosyltransferase: FUT8 (101111372).
8. Core fucose <=> (Gal)2 (GlcNAc)4 (LFuc)1 (Man)3 (Asn)1. 2 UDP-D-galactose + Core fucose <=> 2 UDP + G00017 (R05989, EC 2.4.1.38). Catalysed by beta-1,4-galactosyltransferase 1: B4GALT1 (100620048); beta-1,4-galactosyltransferase 2: B4GALT2 (101114825); beta-1,4-galactosyltransferase 3: B4GALT3 (101103686).
9. (Gal)2 (GlcNAc)4 (LFuc)1 (Man)3 (Asn)1 <=> DS 3. 2 CMP-N-acetylneuraminate + G00017 <=> 2 CMP + DS 3 (R05990, EC 2.4.3.1). Catalysed by beta-galactoside alpha-2,6-sialyltransferase (sialyltransferase 1): ST6GAL1 (100913159), 114113140.

Adenine ribonucleotide degradation, AMP => Urate (module M00958, complete in this genome)
1. AMP <=> IMP. AMP + H2O <=> IMP + Ammonia (R00181, EC 3.5.4.6). Catalysed by AMP deaminase: AMPD1 (101102023), AMPD3 (101103503), AMPD2 (101107149).
2. IMP <=> Inosine. IMP + H2O <=> Inosine + Orthophosphate (R01126, EC 3.1.3.5). Catalysed by 5'-nucleotidase: NT5C1B (101102216), NT5DC4 (101106763), NT5C2 (101110104), NT5M (101113423), NT5C1A (101119593), NT5C (101121951); 5'-nucleotidase: NT5E (101116406).
3. From the substrate of step 1: AMP <=> Adenosine. AMP + H2O <=> Adenosine + Orthophosphate (R00183, EC 3.1.3.5). Catalysed by 5'-nucleotidase: NT5C1B, NT5DC4, NT5C2, NT5M, NT5C1A, NT5C; 5'-nucleotidase: NT5E.
4. Adenosine <=> Inosine. Adenosine + H2O <=> Inosine + Ammonia (R01560, EC 3.5.4.4). Catalysed by adenosine deaminase: ADA (101106352); purine-nucleoside/S-methyl-5'-thioadenosine phosphorylase / adenosine deaminase: LACC1; adenosine deaminase CECR1: ADA2 (101121925).
5. Inosine <=> Hypoxanthine. Inosine + Orthophosphate <=> Hypoxanthine + alpha-D-Ribose 1-phosphate (R01863, EC 2.4.2.1). Catalysed by purine-nucleoside phosphorylase: 101105064, 114114873; purine-nucleoside/S-methyl-5'-thioadenosine phosphorylase / adenosine deaminase: LACC1.
6. Hypoxanthine <=> Xanthine. Hypoxanthine + NAD+ + H2O <=> Xanthine + NADH + H+ (R01768, EC 1.17.1.4). Catalysed by xanthine dehydrogenase/oxidase: XDH (780499). Alternatively: Hypoxanthine + Oxygen + H2O <=> Xanthine + Hydrogen peroxide (R01769, EC 1.17.3.2). Catalysed by xanthine dehydrogenase/oxidase: XDH.
7. Xanthine <=> Urate. Xanthine + NAD+ + H2O <=> Urate + NADH + H+ (R02103, EC 1.17.1.4). Catalysed by xanthine dehydrogenase/oxidase: XDH. Alternatively: Xanthine + H2O + Oxygen <=> Urate + Hydrogen peroxide (R02107, EC 1.17.3.2). Catalysed by xanthine dehydrogenase/oxidase: XDH.

Deoxyribonucleotide biosynthesis, ADP/GDP/CDP/UDP => dATP/dGTP/dCTP/dUTP (module M00053, complete in this genome)
1. ADP <=> dADP. dADP + Thioredoxin disulfide + H2O <=> Thioredoxin + ADP (R02017, EC 1.17.4.1). Catalysed by ribonucleoside-diphosphate reductase subunit M1: RRM1 (101116171); ribonucleoside-diphosphate reductase subunit M2: RRM2 (101118093), RRM2B (101123639), 114118388.
2. dADP <=> dATP. ATP + dADP <=> ADP + dATP (R01137, EC 2.7.4.6). Catalysed by nucleoside-diphosphate kinase: 101102072, NME4 (101109849), NME7 (101122612), 105601873, NME6 (114108623), NME3 (114110642); adenylate/nucleoside-diphosphate kinase: AK9 (101107607).
3. New starting compound: GDP <=> dGDP. dGDP + Thioredoxin disulfide + H2O <=> GDP + Thioredoxin (R02019, EC 1.17.4.1). Catalysed by ribonucleoside-diphosphate reductase subunit M1: RRM1; ribonucleoside-diphosphate reductase subunit M2: RRM2, RRM2B, 114118388.
4. dGDP <=> dGTP. ATP + dGDP <=> ADP + dGTP (R01857, EC 2.7.4.6). Catalysed by nucleoside-diphosphate kinase: 101102072, NME4, NME7, 105601873, NME6, NME3; adenylate/nucleoside-diphosphate kinase: AK9.
5. New starting compound: CDP <=> dCDP. dCDP + Thioredoxin disulfide + H2O <=> Thioredoxin + CDP (R02024, EC 1.17.4.1). Catalysed by ribonucleoside-diphosphate reductase subunit M1: RRM1; ribonucleoside-diphosphate reductase subunit M2: RRM2, RRM2B, 114118388.
6. dCDP <=> dCTP. ATP + dCDP <=> ADP + dCTP (R02326, EC 2.7.4.6). Catalysed by nucleoside-diphosphate kinase: 101102072, NME4, NME7, 105601873, NME6, NME3; adenylate/nucleoside-diphosphate kinase: AK9.
7. New starting compound: UDP <=> dUDP. dUDP + Thioredoxin disulfide + H2O <=> Thioredoxin + UDP (R02018, EC 1.17.4.1). Catalysed by ribonucleoside-diphosphate reductase subunit M1: RRM1; ribonucleoside-diphosphate reductase subunit M2: RRM2, RRM2B, 114118388.
8. dUDP <=> dUTP. ATP + dUDP <=> ADP + dUTP (R02331, EC 2.7.4.6). Catalysed by nucleoside-diphosphate kinase: 101102072, NME4, NME7, 105601873, NME6, NME3; adenylate/nucleoside-diphosphate kinase: AK9.

Glucuronate pathway (uronate pathway) (module M00014, complete in this genome)
1. UDP-glucose <=> UDP-glucuronate. UDP-glucose + H2O + 2 NAD+ <=> UDP-glucuronate + 2 NADH + 2 H+ (R00286, EC 1.1.1.22). Catalysed by UDPglucose 6-dehydrogenase: UGDH (101114271).
2. UDP-glucuronate <=> beta-D-Glucuronoside. UDP-glucuronate + ROH <=> UDP + beta-D-Glucuronoside (R01383, EC 2.4.1.17). Catalysed by glucuronosyltransferase: UGT1A6 (100534643), UGT1A1 (100534644), UGT1A3 (100534645), UGT1A4 (100534646), UGT2B7 (100534650), 101116729, 101117163, 101117764, 101118189, 101118447, 101119393, 101119640, 101122788, 101123042, 114112219, 114115345, 121816013, UGT1A9 (442993).
3. beta-D-Glucuronoside <=> D-Glucuronate. H2O + beta-D-Glucuronoside <=> D-Glucuronate + Alcohol (R01478, EC 3.2.1.31). Catalysed by beta-glucuronidase: GUSB (101108802), 105605805; klotho: KL (101110249).
4. D-Glucuronate <=> L-Gulonate. L-Gulonate + NADP+ <=> D-Glucuronate + NADPH + H+ (R01481, EC 1.1.1.2). Catalysed by alcohol dehydrogenase (NADP+): AKR1A1 (101121637).
5. L-Gulonate <=> 3-Dehydro-L-gulonate. L-Gulonate + NAD+ <=> 3-Dehydro-L-gulonate + NADH + H+ (R02640, EC 1.1.1.45). Catalysed by L-gulonate 3-dehydrogenase: CRYL1 (101118708).
6. 3-Dehydro-L-gulonate <=> L-Xylulose. Reaction R01905. No gene is listed for this step.
7. L-Xylulose <=> Xylitol. Xylitol + NADP+ <=> L-Xylulose + NADPH + H+ (R01904, EC 1.1.1.10). Catalysed by L-xylulose reductase: 105606262, 105616883, DCXR (114116835).
8. Xylitol <=> D-Xylulose. Xylitol + NAD+ <=> D-Xylulose + NADH + H+ (R01896, EC 1.1.1.14). Catalysed by L-iditol 2-dehydrogenase: SORD (101115280).
9. D-Xylulose <=> D-Xylulose 5-phosphate. ATP + D-Xylulose <=> ADP + D-Xylulose 5-phosphate (R01639, EC 2.7.1.17). Catalysed by xylulokinase: XYLB (101116261).

Heparan sulfate degradation (module M00078, complete in this genome)
1. Heparan sulfate <=> (GlcA)2 (GlcN)1 (GlcNAc)1 (LIdoA)1 (S)4. Heparan sulfate + H2O <=> Heparan sulfate + G13034 (R07811, EC 3.2.1.166, 3.2.1.-). Catalysed by heparanase: HPSE (101118612); heparanase 2: HPSE2 (114110341).
2. (GlcA)2 (GlcN)1 (GlcNAc)1 (LIdoA)1 (S)4 <=> (GlcA)2 (GlcN)1 (GlcNAc)1 (LIdoA)1 (S)3. G13034 + H2O <=> G13035 + Sulfate (R07812, EC 3.1.6.13). Catalysed by iduronate 2-sulfatase: IDS (101116540).
3. (GlcA)2 (GlcN)1 (GlcNAc)1 (LIdoA)1 (S)3 <=> (GlcA)2 (GlcN)1 (GlcNAc)1 (S)3. G13035 + H2O <=> G13036 + L-Iduronic acid (R07813, EC 3.2.1.76). Catalysed by L-iduronidase: IDUA (101105916).
4. (GlcA)2 (GlcN)1 (GlcNAc)1 (S)3 <=> (GlcA)2 (GlcN)1 (GlcNAc)1 (S)2. G13036 + H2O <=> G13037 + Sulfate (R07814, EC 3.10.1.1). Catalysed by N-sulfoglucosamine sulfohydrolase: SGSH (101121184).
5. (GlcA)2 (GlcN)1 (GlcNAc)1 (S)2 <=> (GlcA)2 (GlcNAc)2 (S)2. Acetyl-CoA + G13037 <=> CoA + G13038 (R07815, EC 2.3.1.78). Catalysed by heparan-alpha-glucosaminide N-acetyltransferase: HGSNAT (101102037).
6. (GlcA)2 (GlcNAc)2 (S)2 <=> (GlcA)2 (GlcNAc)1 (S)2. G13038 + H2O <=> G13039 + N-Acetyl-D-glucosamine (R07816, EC 3.2.1.50). Catalysed by alpha-N-acetylglucosaminidase: NAGLU (101102252).
7. (GlcA)2 (GlcNAc)1 (S)2 <=> (GlcA)2 (GlcNAc)1 (S)1. Reaction R07817. No gene is listed for this step.
8. (GlcA)2 (GlcNAc)1 (S)1 <=> (GlcA)1 (GlcNAc)1 (S)1. G13040 + H2O <=> G09660 + D-Glucuronate (R07818, EC 3.2.1.31). Catalysed by beta-glucuronidase: GUSB, 105605805.
9. (GlcA)1 (GlcNAc)1 (S)1 <=> (GlcA)1 (GlcNAc)1. G09660 + H2O <=> G02632 + Sulfate (R07819, EC 3.1.6.14). Catalysed by N-acetylglucosamine-6-sulfatase: GNS (101110316).

beta-Oxidation, peroxisome, VLCFA (module M00861, complete in this genome)
1. (6Z,9Z,12Z,15Z,18Z,21Z)-Tetracosahexaenoyl-CoA => (2E,6Z,9Z,12Z,15Z,18Z,21Z)-Tetracosaheptaenoyl-CoA. (6Z,9Z,12Z,15Z,18Z,21Z)-Tetracosahexaenoyl-CoA + Oxygen <=> (2E,6Z,9Z,12Z,15Z,18Z,21Z)-Tetracosaheptaenoyl-CoA + Hydrogen peroxide (R07934, EC 1.3.3.6). Catalysed by acyl-CoA oxidase: ACOX1, ACOX3.
2. (2E,6Z,9Z,12Z,15Z,18Z,21Z)-Tetracosaheptaenoyl-CoA => (3R,6Z,9Z,12Z,15Z,18Z,21Z)-3-Hydroxytetracosahexaenoyl-CoA. (3R,6Z,9Z,12Z,15Z,18Z,21Z)-3-Hydroxytetracosahexaenoyl-CoA <=> (2E,6Z,9Z,12Z,15Z,18Z,21Z)-Tetracosaheptaenoyl-CoA + H2O (R07935, EC 4.2.1.119). Catalysed by (3R)-3-hydroxyacyl-CoA dehydrogenase / 3a,7a,12a-trihydroxy-5b-cholest-24-enoyl-CoA hydratase / enoyl-CoA hydratase 2: HSD17B4 (101114519).
3. (3R,6Z,9Z,12Z,15Z,18Z,21Z)-3-Hydroxytetracosahexaenoyl-CoA => (6Z,9Z,12Z,15Z,18Z,21Z)-3-Oxotetracosahexaenoyl-CoA. (3R,6Z,9Z,12Z,15Z,18Z,21Z)-3-Hydroxytetracosahexaenoyl-CoA + NAD+ <=> (6Z,9Z,12Z,15Z,18Z,21Z)-3-Oxotetracosahexaenoyl-CoA + NADH + H+ (R07936, EC 1.1.1.-). Catalysed by (3R)-3-hydroxyacyl-CoA dehydrogenase / 3a,7a,12a-trihydroxy-5b-cholest-24-enoyl-CoA hydratase / enoyl-CoA hydratase 2: HSD17B4.
4. (6Z,9Z,12Z,15Z,18Z,21Z)-3-Oxotetracosahexaenoyl-CoA => (4Z,7Z,10Z,13Z,16Z,19Z)-Docosahexaenoyl-CoA. (4Z,7Z,10Z,13Z,16Z,19Z)-Docosahexaenoyl-CoA + Acetyl-CoA <=> CoA + (6Z,9Z,12Z,15Z,18Z,21Z)-3-Oxotetracosahexaenoyl-CoA (R07937, EC 2.3.1.16, 2.3.1.176). Catalysed by acetyl-CoA acyltransferase 1: ACAA1; sterol carrier protein 2: 101117285.
5. New starting compound: (6Z,9Z,12Z,15Z,18Z)-Tetracosapentaenoyl-CoA => (2E,6Z,9Z,12Z,15Z,18Z)-Tetracosahexaenoyl-CoA. (6Z,9Z,12Z,15Z,18Z)-Tetracosapentaenoyl-CoA + Oxygen <=> (2E,6Z,9Z,12Z,15Z,18Z)-Tetracosahexaenoyl-CoA + Hydrogen peroxide (R07950, EC 1.3.3.6). Catalysed by acyl-CoA oxidase: ACOX1, ACOX3.
6. (2E,6Z,9Z,12Z,15Z,18Z)-Tetracosahexaenoyl-CoA => (3R,6Z,9Z,12Z,15Z,18Z)-3-Hydroxytetracosapentaenoyl-CoA. (3R,6Z,9Z,12Z,15Z,18Z)-3-Hydroxytetracosapentaenoyl-CoA <=> (2E,6Z,9Z,12Z,15Z,18Z)-Tetracosahexaenoyl-CoA + H2O (R07951, EC 4.2.1.119). Catalysed by (3R)-3-hydroxyacyl-CoA dehydrogenase / 3a,7a,12a-trihydroxy-5b-cholest-24-enoyl-CoA hydratase / enoyl-CoA hydratase 2: HSD17B4.
7. (3R,6Z,9Z,12Z,15Z,18Z)-3-Hydroxytetracosapentaenoyl-CoA => (6Z,9Z,12Z,15Z,18Z)-3-Oxotetracosapentaenoyl-CoA. (3R,6Z,9Z,12Z,15Z,18Z)-3-Hydroxytetracosapentaenoyl-CoA + NAD+ <=> (6Z,9Z,12Z,15Z,18Z)-3-Oxotetracosapentaenoyl-CoA + NADH + H+ (R07952, EC 1.1.1.-). Catalysed by (3R)-3-hydroxyacyl-CoA dehydrogenase / 3a,7a,12a-trihydroxy-5b-cholest-24-enoyl-CoA hydratase / enoyl-CoA hydratase 2: HSD17B4.
8. (6Z,9Z,12Z,15Z,18Z)-3-Oxotetracosapentaenoyl-CoA => (4Z,7Z,10Z,13Z,16Z)-Docosapentaenoyl-CoA. (4Z,7Z,10Z,13Z,16Z)-Docosapentaenoyl-CoA + Acetyl-CoA <=> CoA + (6Z,9Z,12Z,15Z,18Z)-3-Oxotetracosapentaenoyl-CoA (R07953, EC 2.3.1.16, 2.3.1.176). Catalysed by acetyl-CoA acyltransferase 1: ACAA1; sterol carrier protein 2: 101117285.

Heme biosynthesis, animals and fungi, glycine => heme (module M00868, complete in this genome)
1. Glycine <=> 5-Aminolevulinate. Succinyl-CoA + Glycine <=> 5-Aminolevulinate + CoA + CO2 (R00830, EC 2.3.1.37). Catalysed by 5-aminolevulinate synthase: ALAS1 (101112853), ALAS2 (101115684).
2. 5-Aminolevulinate <=> Porphobilinogen. 2 5-Aminolevulinate <=> Porphobilinogen + 2 H2O (R00036, EC 4.2.1.24). Catalysed by porphobilinogen synthase: ALAD (101106393).
3. Porphobilinogen <=> Hydroxymethylbilane. 4 Porphobilinogen + H2O <=> Hydroxymethylbilane + 4 Ammonia (R00084, EC 2.5.1.61). Catalysed by hydroxymethylbilane synthase: HMBS (100528012).
4. Hydroxymethylbilane <=> Uroporphyrinogen III. Hydroxymethylbilane <=> Uroporphyrinogen III + H2O (R03165, EC 4.2.1.75). Catalysed by uroporphyrinogen-III synthase: UROS (101105869).
5. Uroporphyrinogen III <=> Coproporphyrinogen III. Uroporphyrinogen III <=> Coproporphyrinogen III + 4 CO2 (R03197, EC 4.1.1.37). Catalysed by uroporphyrinogen decarboxylase: UROD (497117).
6. Coproporphyrinogen III <=> Protoporphyrinogen IX. Coproporphyrinogen III + Oxygen <=> Protoporphyrinogen IX + 2 CO2 + 2 H2O (R03220, EC 1.3.3.3). Catalysed by coproporphyrinogen III oxidase: CPOX (101108542).
7. Protoporphyrinogen IX <=> Protoporphyrin. Protoporphyrinogen IX + 3 Oxygen <=> Protoporphyrin + 3 Hydrogen peroxide (R03222, EC 1.3.3.4). Catalysed by protoporphyrinogen/coproporphyrinogen III oxidase: PPOX (101103440).
8. Protoporphyrin <=> Heme. Protoporphyrin + Fe2+ <=> Heme + 2 H+ (R00310, EC 4.98.1.1). Catalysed by protoporphyrin/coproporphyrin ferrochelatase: FECH (101115248).

beta-Oxidation, peroxisome, tri/dihydroxycholestanoyl-CoA => choloyl/chenodeoxycholoyl-CoA (module M00862, complete in this genome)
1. (25S)-3alpha,7alpha,12alpha-Trihydroxy-5beta-cholestan-26-oyl-CoA <=> (24E)-3alpha,7alpha,12alpha-Trihydroxy-5beta-cholest-24-enoyl-CoA. (25S)-3alpha,7alpha,12alpha-Trihydroxy-5beta-cholestan-26-oyl-CoA + Acceptor <=> (24E)-3alpha,7alpha,12alpha-Trihydroxy-5beta-cholest-24-enoyl-CoA + Reduced acceptor (R08735, EC 1.17.99.3). Catalysed by 3alpha,7alpha,12alpha-trihydroxy-5beta-cholestanoyl-CoA 24-hydroxylase: ACOX2 (101121460).
2. (24E)-3alpha,7alpha,12alpha-Trihydroxy-5beta-cholest-24-enoyl-CoA <=> (24R,25R)-3alpha,7alpha,12alpha,24-Tetrahydroxy-5beta-cholestanoyl-CoA. (24R,25R)-3alpha,7alpha,12alpha,24-Tetrahydroxy-5beta-cholestanoyl-CoA <=> (24E)-3alpha,7alpha,12alpha-Trihydroxy-5beta-cholest-24-enoyl-CoA + H2O (R04813, EC 4.2.1.107). Catalysed by (3R)-3-hydroxyacyl-CoA dehydrogenase / 3a,7a,12a-trihydroxy-5b-cholest-24-enoyl-CoA hydratase / enoyl-CoA hydratase 2: HSD17B4.
3. (24R,25R)-3alpha,7alpha,12alpha,24-Tetrahydroxy-5beta-cholestanoyl-CoA <=> 3alpha,7alpha,12alpha-Trihydroxy-5beta-24-oxocholestanoyl-CoA. (24R,25R)-3alpha,7alpha,12alpha,24-Tetrahydroxy-5beta-cholestanoyl-CoA + NAD+ <=> 3alpha,7alpha,12alpha-Trihydroxy-5beta-24-oxocholestanoyl-CoA + NADH + H+ (R04812, EC 1.1.1.-). Catalysed by (3R)-3-hydroxyacyl-CoA dehydrogenase / 3a,7a,12a-trihydroxy-5b-cholest-24-enoyl-CoA hydratase / enoyl-CoA hydratase 2: HSD17B4.
4. 3alpha,7alpha,12alpha-Trihydroxy-5beta-24-oxocholestanoyl-CoA <=> Choloyl-CoA. Propanoyl-CoA + Choloyl-CoA <=> CoA + 3alpha,7alpha,12alpha-Trihydroxy-5beta-24-oxocholestanoyl-CoA (R03719, EC 2.3.1.176). Catalysed by sterol carrier protein 2: 101117285.
5. New starting compound: (25S)-3alpha,7alpha-Dihydroxy-5beta-cholestanoyl-CoA <=> (24E)-3alpha,7alpha-Dihydroxy-5beta-cholest-24-enoyl-CoA. (25S)-3alpha,7alpha-Dihydroxy-5beta-cholestanoyl-CoA + Acceptor <=> (24E)-3alpha,7alpha-Dihydroxy-5beta-cholest-24-enoyl-CoA + Reduced acceptor (R08740, EC 1.17.99.3). Catalysed by 3alpha,7alpha,12alpha-trihydroxy-5beta-cholestanoyl-CoA 24-hydroxylase: ACOX2.
6. (24E)-3alpha,7alpha-Dihydroxy-5beta-cholest-24-enoyl-CoA <=> (24R,25R)-3alpha,7alpha,24-Trihydroxy-5beta-cholestanoyl-CoA. (24E)-3alpha,7alpha-Dihydroxy-5beta-cholest-24-enoyl-CoA + H2O <=> (24R,25R)-3alpha,7alpha,24-Trihydroxy-5beta-cholestanoyl-CoA (R04809, EC 4.2.1.107). Catalysed by (3R)-3-hydroxyacyl-CoA dehydrogenase / 3a,7a,12a-trihydroxy-5b-cholest-24-enoyl-CoA hydratase / enoyl-CoA hydratase 2: HSD17B4.
7. (24R,25R)-3alpha,7alpha,24-Trihydroxy-5beta-cholestanoyl-CoA <=> 3alpha,7alpha-Dihydroxy-5beta-24-oxocholestanoyl-CoA. (24R,25R)-3alpha,7alpha,24-Trihydroxy-5beta-cholestanoyl-CoA + NAD+ <=> 3alpha,7alpha-Dihydroxy-5beta-24-oxocholestanoyl-CoA + NADH + H+ (R04810, EC 1.1.1.-). Catalysed by (3R)-3-hydroxyacyl-CoA dehydrogenase / 3a,7a,12a-trihydroxy-5b-cholest-24-enoyl-CoA hydratase / enoyl-CoA hydratase 2: HSD17B4.
8. 3alpha,7alpha-Dihydroxy-5beta-24-oxocholestanoyl-CoA <=> Chenodeoxycholoyl-CoA. Propanoyl-CoA + Chenodeoxycholoyl-CoA <=> CoA + 3alpha,7alpha-Dihydroxy-5beta-24-oxocholestanoyl-CoA (R04811, EC 2.3.1.176). Catalysed by sterol carrier protein 2: 101117285.

NAD biosynthesis, tryptophan => quinolinate => NAD (module M00912, complete in this genome)
1. L-Tryptophan <=> L-Formylkynurenine. L-Tryptophan + Oxygen <=> L-Formylkynurenine (R00678, EC 1.13.11.11, 1.13.11.52). Catalysed by tryptophan 2,3-dioxygenase: TDO2 (101109739); indoleamine 2,3-dioxygenase: IDO1 (100196903), IDO2 (101120548).
2. L-Formylkynurenine <=> L-Kynurenine. L-Formylkynurenine + H2O <=> Formate + L-Kynurenine (R01959, EC 3.5.1.9). Catalysed by arylformamidase: AFMID (101123646).
3. L-Kynurenine <=> 3-Hydroxy-L-kynurenine. L-Kynurenine + Oxygen + NADPH + H+ <=> 3-Hydroxy-L-kynurenine + NADP+ + H2O (R01960, EC 1.14.13.9). Catalysed by kynurenine 3-monooxygenase: KMO (101121026).
4. 3-Hydroxy-L-kynurenine <=> 3-Hydroxyanthranilate. 3-Hydroxy-L-kynurenine + H2O <=> 3-Hydroxyanthranilate + L-Alanine (R02668, EC 3.7.1.3). Catalysed by kynureninase: KYNU (101101867).
5. 3-Hydroxyanthranilate <=> 2-Amino-3-carboxymuconate semialdehyde. 3-Hydroxyanthranilate + Oxygen <=> 2-Amino-3-carboxymuconate semialdehyde (R02665, EC 1.13.11.6). Catalysed by 3-hydroxyanthranilate 3,4-dioxygenase: HAAO (101115197).
6. 2-Amino-3-carboxymuconate semialdehyde <=> Quinolinate. Quinolinate + H2O <=> 2-Amino-3-carboxymuconate semialdehyde (R04293). Non-enzymatic.
7. Quinolinate <=> Nicotinate D-ribonucleotide. Nicotinate D-ribonucleotide + Diphosphate + CO2 <=> Quinolinate + 5-Phospho-alpha-D-ribose 1-diphosphate (R03348, EC 2.4.2.19). Catalysed by nicotinate-nucleotide pyrophosphorylase (carboxylating): QPRT (101102696).
8. Nicotinate D-ribonucleotide <=> Deamino-NAD+. ATP + Nicotinate D-ribonucleotide <=> Diphosphate + Deamino-NAD+ (R03005, EC 2.7.7.1, 2.7.7.18). Catalysed by nicotinamide mononucleotide adenylyltransferase: NMNAT3 (101109937), NMNAT1 (101116072), NMNAT2 (101121440).
9. Deamino-NAD+ <=> NAD+. ATP + Deamino-NAD+ + L-Glutamine + H2O <=> AMP + Diphosphate + NAD+ + L-Glutamate (R00257, EC 6.3.5.1). Catalysed by NAD+ synthase (glutamine-hydrolysing): NADSYN1 (101102021).

C19-Steroid hormone biosynthesis (androgen backdoor pathway), pregnenolone => androsterone => dihydrotestosterone (module M00977, complete in this genome)
1. Pregnenolone <=> 17alpha-Hydroxypregnenolone. Pregnenolone + [Reduced NADPH---hemoprotein reductase] + Oxygen <=> 17alpha-Hydroxypregnenolone + [Oxidized NADPH---hemoprotein reductase] + H2O (R03783, EC 1.14.14.19). Catalysed by steroid 17alpha-monooxygenase / 17alpha-hydroxyprogesterone deacetylase: CYP17 (105601846), CYP17A1 (493968).
2. 17alpha-Hydroxypregnenolone <=> 17alpha-Hydroxyprogesterone. 17alpha-Hydroxypregnenolone + NAD+ <=> 17alpha-Hydroxyprogesterone + NADH + H+ (R03327, EC 1.1.1.145, 5.3.3.1). Catalysed by 3beta-hydroxy-Delta5-steroid dehydrogenase / steroid Delta-isomerase: HSD3B1 (100190978).
3. 17alpha-Hydroxyprogesterone <=> 5alpha-Pregnan-17alpha-ol-3,20-dione. 5alpha-Pregnan-17alpha-ol-3,20-dione + NADP+ <=> 17alpha-Hydroxyprogesterone + NADPH + H+ (R13215, EC 1.3.1.22). Catalysed by 3-oxo-5-alpha-steroid 4-dehydrogenase 1: SRD5A1 (100642181).
4. 5alpha-Pregnan-17alpha-ol-3,20-dione <=> 5alpha-Pregnane-3alpha,17alpha-diol-20-one. 5alpha-Pregnan-17alpha-ol-3,20-dione + NADH + H+ <=> 5alpha-Pregnane-3alpha,17alpha-diol-20-one + NAD+ (R13216, EC 1.1.1.239). Catalysed by 17beta-estradiol 17-dehydrogenase / all-trans-retinol dehydrogenase (NAD+) / 3alpha(17beta)-hydroxysteroid dehydrogenase (NAD+): 101105400.
5. 5alpha-Pregnane-3alpha,17alpha-diol-20-one <=> Androsterone. 5alpha-Pregnane-3alpha,17alpha-diol-20-one + [Reduced NADPH---hemoprotein reductase] + Oxygen <=> Androsterone + Acetate + [Oxidized NADPH---hemoprotein reductase] + H2O (R13218, EC 1.14.14.32). Catalysed by steroid 17alpha-monooxygenase / 17alpha-hydroxyprogesterone deacetylase: CYP17, CYP17A1.
6. Androsterone <=> Androstan-3alpha,17beta-diol. Androstan-3alpha,17beta-diol + NAD+ <=> Androsterone + NADH + H+ (R13039, EC 1.1.1.51, 1.1.1.-). Catalysed by aldo-keto reductase family 1 member C3: 101107119, 101107541, 101107809, 101109111, 101109377, 101110434, 101110693, 105614315, 106990122, 114108656; hydroxysteroid 17beta dehydrogenase 11: HSD17B11 (101122787). Alternatively: Androsterone + NADPH + H+ <=> Androstan-3alpha,17beta-diol + NADP+ (R13219, EC 1.1.1.51, 1.1.1.64). Catalysed by aldo-keto reductase family 1 member C3: 101107119, 101107541, 101107809, 101109111, 101109377, 101110434, 101110693, 105614315, 106990122, 114108656; testosterone 17beta-dehydrogenase (NADP+): HSD17B3 (101111157).
7. Androstan-3alpha,17beta-diol <=> Dihydrotestosterone. Androstan-3alpha,17beta-diol + NAD+ <=> Dihydrotestosterone + NADH + H+ (R04330, EC 1.1.1.239, 1.1.1.-). Catalysed by 17beta-estradiol 17-dehydrogenase / all-trans-retinol dehydrogenase (NAD+) / 3alpha(17beta)-hydroxysteroid dehydrogenase (NAD+): 101105400; 11-cis-retinol dehydrogenase / 3alpha-hydroxysteroid dehydrogenase: RDH5 (101115199); retinol dehydrogenase / 3alpha-hydroxysteroid dehydrogenase: DHRS9 (101120807).

Ubiquinone biosynthesis, eukaryotes, 4-hydroxybenzoate + polyprenyl-PP => ubiquinone (module M00128, complete in this genome)
1. 4-Hydroxybenzoate + all-trans-Polyprenyl diphosphate <=> 4-Hydroxy-3-polyprenylbenzoate. all-trans-Polyprenyl diphosphate + 4-Hydroxybenzoate <=> 4-Hydroxy-3-polyprenylbenzoate + Diphosphate (R05000, EC 2.5.1.39). Catalysed by 4-hydroxybenzoate polyprenyltransferase: COQ2 (101109616).
2. 4-Hydroxy-3-polyprenylbenzoate <=> 3,4-Dihydroxy-5-polyprenylbenzoate. 4-Hydroxy-3-polyprenylbenzoate + 2 Reduced [2Fe-2S] ferredoxin + Oxygen + 2 H+ <=> 3,4-Dihydroxy-5-polyprenylbenzoate + 2 Oxidized [2Fe-2S] ferredoxin + H2O (R08770, EC 1.14.15.45). Catalysed by 4-hydroxy-3-polyprenylbenzoate 5-hydroxylase / 2-methoxy-6-polyprenylphenol 4-hydroxylase: COQ6 (101105664).
3. 3,4-Dihydroxy-5-polyprenylbenzoate <=> 3-Methoxy-4-hydroxy-5-polyprenylbenzoate. 3,4-Dihydroxy-5-polyprenylbenzoate + S-Adenosyl-L-methionine <=> 3-Methoxy-4-hydroxy-5-polyprenylbenzoate + S-Adenosyl-L-homocysteine (R08771, EC 2.1.1.114). Catalysed by polyprenyldihydroxybenzoate methyltransferase / 3-demethylubiquinol 3-O-methyltransferase: COQ3 (101103985).
4. 3-Methoxy-4-hydroxy-5-polyprenylbenzoate <=> 2-Polyprenyl-6-methoxyphenol. 3-Methoxy-4-hydroxy-5-polyprenylbenzoate <=> 2-Polyprenyl-6-methoxyphenol + CO2 (R08772, EC 4.1.1.130). Catalysed by 4-hydroxy-3-methoxy-5-polyprenylbenzoate decarboxylase: COQ4 (101120646).
